A KEGG organism pathway
Organism: Sphingopyxis sp. USTB-05 (Prokaryotes > Bacteria > Alphaproteobacteria > Sphingopyxis)
Derived from the reference map by orthology, which does not show that the pathway is active here.
Only part of this genome's gene assignments is listed here.

[Reactions]
- Acetyl-CoA <=> Acetoacetyl-CoA. 2 Acetyl-CoA <=> CoA + Acetoacetyl-CoA (R00238, EC 2.3.1.16, 2.3.1.9). Catalysed by acetyl-CoA C-acetyltransferase: KEC45_00845, KEC45_01940, KEC45_06335, KEC45_08575, KEC45_10510, KEC45_12595, KEC45_12600, KEC45_14285, KEC45_16860.
- Succinate semialdehyde => Succinate. Succinate semialdehyde + NAD+ + H2O <=> Succinate + NADH + H+ (R00713, EC 1.2.1.16). Catalysed by succinate-semialdehyde dehydrogenase / glutarate-semialdehyde dehydrogenase: KEC45_15615.
- Succinate semialdehyde => Succinate. Succinate semialdehyde + NADP+ + H2O <=> Succinate + NADPH + H+ (R00714, EC 1.2.1.16, 1.2.1.79). Catalysed by succinate-semialdehyde dehydrogenase / glutarate-semialdehyde dehydrogenase: KEC45_15615.
- Succinate <=> Fumarate. Quinone + Succinate <=> Hydroquinone + Fumarate (R02164, EC 1.3.5.1). Catalysed by succinate dehydrogenase flavoprotein subunit: sdhA (KEC45_15730); succinate dehydrogenase cytochrome b subunit: sdhC (KEC45_15740); succinate dehydrogenase membrane anchor subunit: sdhD (KEC45_15735).
- Pyruvate => (S)-2-Acetolactate. (S)-2-Acetolactate + CO2 <=> 2 Pyruvate (R00226, EC 2.2.1.6). Catalysed by acetolactate synthase I/II/III large subunit: KEC45_03540, KEC45_03905, ilvB (KEC45_11990); acetolactate synthase I/III small subunit: ilvN (KEC45_11995).
- Pyruvate => Acetyl-CoA. 2 Reduced ferredoxin + Acetyl-CoA + CO2 + 2 H+ <=> 2 Oxidized ferredoxin + Pyruvate + CoA (R01196, EC 1.2.7.11). Catalysed by 2-oxoglutarate/2-oxoacid ferredoxin oxidoreductase subunit alpha: KEC45_07515; 2-oxoglutarate/2-oxoacid ferredoxin oxidoreductase subunit beta: KEC45_07520.
- Butanal => Butanoyl-CoA. Butanal + CoA + NAD+ <=> Butanoyl-CoA + NADH + H+ (R01172, EC 1.2.1.10). Catalysed by acetaldehyde dehydrogenase: KEC45_03715.
- Crotonoyl-CoA <=> (S)-3-Hydroxybutanoyl-CoA. (S)-3-Hydroxybutanoyl-CoA <=> Crotonoyl-CoA + H2O (R03026, EC 4.2.1.17). Catalysed by enoyl-CoA hydratase: KEC45_19935.
- (S)-3-Hydroxybutanoyl-CoA <=> Acetoacetyl-CoA. (S)-3-Hydroxybutanoyl-CoA + NAD+ <=> Acetoacetyl-CoA + NADH + H+ (R01975, EC 1.1.1.35). Catalysed by 3-hydroxyacyl-CoA dehydrogenase: KEC45_19950.
- (S)-3-Hydroxybutanoyl-CoA <=> Acetoacetyl-CoA. (S)-3-Hydroxybutanoyl-CoA + NADP+ <=> Acetoacetyl-CoA + NADPH + H+ (R01976, EC 1.1.1.157). Catalysed by 3-hydroxybutyryl-CoA dehydrogenase: KEC45_20060.
- (R)-3-Hydroxybutanoyl-CoA <=> Acetoacetyl-CoA. (R)-3-Hydroxybutanoyl-CoA + NADP+ <=> Acetoacetyl-CoA + NADPH + H+ (R01977, EC 1.1.1.36). Catalysed by acetoacetyl-CoA reductase: phbB (KEC45_21660).
- Poly-beta-hydroxybutyrate <=> (R)-3-((R)-3-Hydroxybutanoyloxy)butanoate. Poly-beta-hydroxybutyrate + H2O <=> Poly[(R)-3-hydroxybutanoate]x + (R)-3-((R)-3-Hydroxybutanoyloxy)butanoate (R05118, EC 3.1.1.75). Catalysed by poly(3-hydroxybutyrate) depolymerase: phaZ (KEC45_16385).

This pathway is Butanoate metabolism - Sphingopyxis sp. USTB-05.
KEGG pathway spus00650
Class: Metabolism > Carbohydrate metabolism
